One subsystem of AGORA2 Enterococcus faecalis F1, a genome-scale metabolic model of Enterococcus faecalis F1, version 2.01: 10 reactions and 11 genes.

reaction | equation | compartment | EC | gene rule | PMID
1,4-beta-D-Glucan glucohydrolase | cellobiose + H2O → 2 D-glucose | cytosol | 3.2.1.21 | WO1_RS11675 or WO1_RS10180 or WO1_RS09030 or WO1_RS10205 | -
beta-glucosidase (methyl-alpha-D-glucoside) | H2O + alpha-Methyl-D-glucoside ⇌ D-glucose + methanol | cytosol | 3.2.1.21 | WO1_RS10205 or WO1_RS11675 or WO1_RS10180 or WO1_RS09030 | -
beta-glucosidase | H2O + beta-Methylglucoside ⇌ D-glucose + methanol | cytosol | 3.2.1.21 | WO1_RS11675 or WO1_RS09030 or WO1_RS10180 or WO1_RS10205 | -
Maltose phosphorylase | Maltose + phosphate ⇌ beta D-Glucose 1-phosphate + D-glucose | cytosol | 2.4.1.8 | unknown gene and WO1_RS08405 | -
alpha,alpha-Trehalose:orthophosphate beta-D-glucosyltransferase | phosphate + Trehalose ⇌ beta D-Glucose 1-phosphate + D-glucose | cytosol | 2.4.1.64 | WO1_RS08405 and unknown gene | -
beta-fructofuranosidase | H2O + Sucrose 6-phosphate → D-Fructose + D-Glucose 6-phosphate | cytosol | 3.2.1.26 | - | -
trehalose 6-phosphate:phosphate b-D-glucosyltransferase | phosphate + alpha,alpha-Trehalose 6-phosphate ⇌ D-Glucose 1-phosphate + D-Glucose 6-phosphate | cytosol | 2.4.1.216 | WO1_RS17995 | -
Alpha-Glucosidase | H2O + Maltose → 2 D-glucose | cytosol | 3.2.1.20 | WO1_RS10740 or WO1_RS12780 | -
maltose-6-phosphate hydrolase | H2O + Maltose 6-phosphate → D-Glucose 6-phosphate + D-glucose | cytosol | 3.2.1.122 | - | -
maltose O-acetyltransferase | Acetyl-CoA + Maltose ⇌ Acetyl-maltose + CoA | cytosol | 2.3.1.79 | WO1_RS17010 or WO1_RS04755 or WO1_RS09350 | -

Subsystem: Starch and sucrose metabolism